Peptostreptococcus_stomatis_DSM_17678 (TobyL98/RP2_gutFBA), a genome-scale metabolic model of Peptostreptococcus stomatis DSM 17678: subsystems with one or two reactions

beta-Alanine metabolism
1. Aminobutyraldehyde dehydrogenase, EC 1.2.1.-, 1.2.1.19, 1.2.1.3
   H2O + NAD+ + 4-Aminobutanal → 2 H+ + NADH + 4-Aminobutanoate  (cytosol)
   Genes: g.2602.peg.697 or g.2602.peg.1723
2. aspartate 1-decarboxylase, EC 4.1.1.11, 4.1.1.15
   H+ + L-aspartate(1-) → CO2 + beta-alanine  (cytosol)
   Genes: 596315.3.peg.1701

Fatty acid oxidation
1. Acetyl-CoA ACP transacylase, EC 2.3.1.-, 2.3.1.179, 2.3.1.180
   acyl carrier protein + Acetyl-CoA ⇌ CoA + Acetyl-ACP  (cytosol)
   Genes: g.2602.peg.1204 and g.2602.peg.1787
2. Malonyl-CoA-ACP transacylase, EC 2.3.1.-, 2.3.1.0, 2.3.1.39
   acyl carrier protein + Malonyl-CoA ⇌ CoA + Malonyl-[acyl-carrier protein]  (cytosol)
   Genes: g.2602.peg.1814

Glutathione metabolism
1. alanyl aminopeptidase (cys-gly), EC 3.4.11.1, 3.4.11.2, 3.4.11.23
   H2O + L-cysteinylglycine → Glycine + L-cysteine  (cytosol)
   Genes: g.2602.peg.23 or (g.2602.peg.896 or g.2602.peg.1373)
2. Gamma-glutamyltransferase
   L-glutamate(1-) + L-cysteinylglycine → H2O + Reduced glutathione  (cytosol)
   Genes: unknown gene

Energy metabolism
1. ATP synthase (four protons for one ATP)
   ADP [cytosol] + phosphate [cytosol] + 4 H+ [extracellular space] → H2O [cytosol] + 3 H+ [cytosol] + ATP [cytosol]
   Genes: 596315.3.peg.1033 and 596315.3.peg.1034 and 596315.3.peg.1035 and 596315.3.peg.1036 and 596315.3.peg.1037 and 596315.3.peg.1038 and 596315.3.peg.1039 and 596315.3.peg.1040
2. cytochrome oxidase bd (ubiquinol-8: 2 protons)
   2 H+ [cytosol] + 0.5 O2 [cytosol] + Ubiquinol-8 [cytosol] → H2O [cytosol] + 2 H+ [extracellular space] + Ubiquinone-8 [cytosol]
   Genes: unknown genes and (g.2602.peg.1205 or g.2602.peg.446 or g.2602.peg.868 or g.2602.peg.1047) and unknown gene and (g.2602.peg.1345 or g.2602.peg.758) and unknown gene

Biotin metabolism
1. biotin-carboxyl-carrier-protein:carbon-dioxide ligase (ADP-forming)
   ATP + Holocarboxylase (biotin covalent bound to Lys residue of apoC) + Bicarbonate → H+ + ADP + phosphate + Carboxybiotin-carboxyl-carrier protein  (cytosol)
   Genes: g.2602.peg.1333 and g.2602.peg.1243 and unknown gene and g.2602.peg.1240
2. Biotin synthase, EC 2.8.1.6
   S-Adenosyl-L-methionine + Dethiobiotin + Sulfur → H+ + Biotin + 5-Deoxyadenosine + L-methionine  (cytosol)
   Genes: 596315.3.peg.1627

Histidine metabolism
1. formimidoylglutamase, EC 3.5.3.8
   H2O + H+ + N-Formimidoyl-L-glutamate → L-glutamate(1-) + Formamide  (cytosol)
   Genes: g.2602.peg.807

Urea cycle
1. L-glutamate 5-semialdehyde dehydratase (spontaneous)
   L-Glutamate 5-semialdehyde → H2O + H+ + 1-Pyrroline-5-carboxylate  (cytosol)
   Genes: unknown gene
2. Ornithine Decarboxylase, EC 4.1.1.17
   H+ + Ornithine → CO2 + Putrescine  (cytosol)
   Genes: g.2602.peg.1172 or g.2602.peg.1676

tRNA Charging
1. Glutamyl-tRNA synthetase, EC 6.1.1, 6.1.1.17, 6.1.1.24
   L-glutamate(1-) + ATP + tRNA (Glu) → AMP + Diphosphate + L-Glutamyl-tRNA(Glu)  (cytosol)
   Genes: g.2602.peg.1738

Glyoxylate and dicarboxylate metabolism
1. glycerate kinase, EC 2.7.1.165, 2.7.1.31
   ATP + D-glycerate → H+ + ADP + D-Glycerate 2-phosphate  (cytosol)
   Genes: g.2602.peg.253

Tetrahydrobiopterin metabolism
1. GTP cyclohydrolase I, EC 3.5.4.16
   H2O + GTP → H+ + Formate + 7,8-dihydroneopterin 3'-triphosphate(4-)  (cytosol)
   Genes: g.2602.peg.15

Miscellaneous
1. NADH peroxidase
   H+ + NADH + Hydrogen peroxide ⇌ 2 H2O + NAD+  (cytosol)
   Genes: g.2602.peg.1724 or g.2602.peg.1724
2. carboxylic acid dissociation
   H2O + CO2 ⇌ H+ + Bicarbonate  (cytosol)
   Genes: unknown gene

Lipopolysaccharide biosynthesis
1. 3-deoxy-manno-octulosonate cytidylyltransferase, EC 2.7.7.38
   CTP + 3-Deoxy-D-manno-2-octulosonate → Diphosphate + CMP-3-deoxy-D-manno-octulosonate  (cytosol)
   Genes: g.2602.peg.997

Taurine and hypotaurine metabolism
1. 3-Sulfoalanine carboxy-lyase, EC 4.1.1.15, 4.1.1.29
   H+ + L-cysteate(1-) → CO2 + Taurine  (cytosol)
   Genes: g.2602.peg.1172

Oxidative phosphorylation
1. inorganic diphosphatase, EC 3.6.1.1
   H2O + Diphosphate → H+ + 2 phosphate  (cytosol)
   Genes: g.2602.peg.738

ROS detoxification
1. superoxide dismutase, EC 1.15.1.1
   2 H+ + 2 superoxide → O2 + Hydrogen peroxide  (cytosol)
   Genes: g.2602.peg.1411
2. hydrogen peroxide reductase (thioredoxin), EC 1.11.1.15, 1.11.1.16
   Reduced thioredoxin + Hydrogen peroxide → 2 H2O + Oxidized thioredoxin  (cytosol)
   Genes: g.2602.peg.112

Others
1. Peptide-methionine thioredoxin-disulfide S-oxidoreductase
   H2O + Oxidized thioredoxin + Peptide-L-methionine ⇌ Reduced thioredoxin + Peptide-L-methionine (R)-S-oxide  (cytosol)
   Genes: g.2602.peg.103

Tyrosine metabolism
1. tyrosine transaminase, EC 2.6.1.1, 2.6.1.5, 2.6.1.57
   2-Oxoglutarate + L-tyrosine ⇌ L-glutamate(1-) + 3-(4-hydroxyphenyl)pyruvate  (cytosol)
   Genes: (g.2602.peg.76 or g.2602.peg.554 or g.2602.peg.342 or g.2602.peg.1768 or g.2602.peg.1529) or g.2602.peg.342

Unassigned
1. ATP:(R)-glycerate 3-phosphotransferase Glycine, serine and threonine metabolism EC:2.7.1.31
   ATP + D-glycerate → H+ + ADP + 3-Phospho-D-glycerate  (cytosol)
   Genes: g.2602.peg.253